Skeletal Muscle ['T3(81374)'] (ACabbia/tissueModels-distance): Oxidative Phosphorylation
Organism: an organism or community that the file does not name
8 reactions and 100 genes.
The model file names no subsystems; reactions are grouped by the subsystem or pathway that their identifiers have in BiGG, VMH, KEGG or MetaCyc, so a group may be only a fragment of its pathway.

reaction | equation | compartment | EC | gene rule | PMID
inorganic diphosphatase | H2O + diphosphate(3-) -> H+ + 2 phosphate | mitochondrion | 3.6.1.1 | HGNC:28883 | -
thioredoxin reductase (NADPH) | H+ + NADPH(4-) + thioredoxin disulfide -> NADP(3-) + thioredoxin | cytoplasm | 1.6.4.5, 1.8.1.9 | HGNC:12437 | -
ATP synthase (four protons for one ATP) | ADP(3-) [mitochondrion] + 4 H+ [mitochondrial intermembrane space] + phosphate [mitochondrion] -> ATP(4-) [mitochondrion] + H2O [mitochondrion] + 3 H+ [mitochondrion] | several | 3.6.3.14 | (HGNC:13213 and HGNC:14247 and HGNC:18799 and HGNC:8016 and HGNC:823 and HGNC:830 and HGNC:833 and HGNC:837 and HGNC:838 and HGNC:840 and HGNC:842 and HGNC:845 and HGNC:846 and HGNC:847 and HGNC:848 and HGNC:850) or (HGNC:14247 and HGNC:8016 and HGNC:823 and HGNC:830 and HGNC:833 and HGNC:837 and HGNC:838 and HGNC:840 and HGNC:841 and HGNC:845 and HGNC:846 and HGNC:847 and HGNC:848) or (HGNC:14247 and HGNC:8016 and HGNC:823 and HGNC:830 and HGNC:833 and HGNC:837 and HGNC:838 and HGNC:840 and HGNC:842 and HGNC:845 and HGNC:846 and HGNC:847 and HGNC:848) or (HGNC:14247 and HGNC:8016 and HGNC:823 and HGNC:830 and HGNC:833 and HGNC:837 and HGNC:838 and HGNC:840 and HGNC:843 and HGNC:845 and HGNC:846 and HGNC:847 and HGNC:848) | -
Complex II reaction for respiratory chain | FADH2(2-) + coenzyme Q10 -> FAD + ubiquinol-10 | mitochondrion | - | (HGNC:3481 and HGNC:3482 and HGNC:3483) or (HGNC:3481 and HGNC:3482) | -
ubiquinol-6 cytochrome c reductase, Complex III | 2 ferricytochrome c [mitochondrion] + 2 H+ [mitochondrion] + ubiquinol-10 [mitochondrion] -> 2 ferrocytochrome c [mitochondrion] + 4 H+ [mitochondrial intermembrane space] + coenzyme Q10 [mitochondrion] | several | - | HGNC:12582 and HGNC:12585 and HGNC:12586 and HGNC:12587 and HGNC:12590 and HGNC:2579 and HGNC:29594 and HGNC:30862 and HGNC:30863 and HGNC:7427 | -
cytochrome c oxidase, mitochondrial Complex IV | 4 ferrocytochrome c [mitochondrion] + 7.9 H+ [mitochondrion] + dioxygen [mitochondrion] -> 4 ferricytochrome c [mitochondrion] + 2 H2O [mitochondrion] + 4 H+ [mitochondrial intermembrane space] | several | - | HGNC:16232 and HGNC:2265 and HGNC:2267 and HGNC:2269 and HGNC:2277 and HGNC:2279 and HGNC:2280 and HGNC:2285 and HGNC:2287 and HGNC:2288 and HGNC:2289 and HGNC:2291 and HGNC:2292 and HGNC:2294 and HGNC:24380 and HGNC:24381 and HGNC:24382 and HGNC:7419 and HGNC:7421 and HGNC:7422 | -
NADH dehydrogenase, mitochondrial | 5 H+ [mitochondrion] + NADH(2-) [mitochondrion] + coenzyme Q10 [mitochondrion] -> 4 H+ [mitochondrial intermembrane space] + NAD(1-) [mitochondrion] + ubiquinol-10 [mitochondrion] | several | - | (HGNC:17194 and HGNC:20371 and HGNC:20372 and HGNC:23987 and HGNC:30242 and HGNC:7455 and HGNC:7456 and HGNC:7458 and HGNC:7459 and HGNC:7460 and HGNC:7461 and HGNC:7462 and HGNC:7683 and HGNC:7684 and HGNC:7685 and HGNC:7686 and HGNC:7687 and HGNC:7688 and HGNC:7690 and HGNC:7691 and HGNC:7692 and HGNC:7693 and HGNC:7694 and HGNC:7695 and HGNC:7696 and HGNC:7697 and HGNC:7698 and HGNC:7699 and HGNC:7700 and HGNC:7701 and HGNC:7702 and HGNC:7703 and HGNC:7704 and HGNC:7705 and HGNC:7706 and HGNC:7707 and HGNC:7708 and HGNC:7710 and HGNC:7711 and HGNC:7712 and HGNC:7713 and HGNC:7714 and HGNC:7715 and HGNC:7716 and HGNC:7717 and HGNC:7719) or (HGNC:17194 and HGNC:20371 and HGNC:23987 and HGNC:30242 and HGNC:7455 and HGNC:7456 and HGNC:7458 and HGNC:7459 and HGNC:7460 and HGNC:7461 and HGNC:7462 and HGNC:7683 and HGNC:7684 and HGNC:7685 and HGNC:7686 and HGNC:7687 and HGNC:7688 and HGNC:7690 and HGNC:7691 and HGNC:7692 and HGNC:7693 and HGNC:7694 and HGNC:7695 and HGNC:7696 and HGNC:7697 and HGNC:7698 and HGNC:7699 and HGNC:7700 and HGNC:7701 and HGNC:7702 and HGNC:7703 and HGNC:7704 and HGNC:7705 and HGNC:7706 and HGNC:7707 and HGNC:7708 and HGNC:7710 and HGNC:7711 and HGNC:7712 and HGNC:7713 and HGNC:7714 and HGNC:7715 and HGNC:7716 and HGNC:7717 and HGNC:7719) | -
sn-Glycerol-3-phosphate:(acceptor) 2-oxidoreductase Glycerophospholipid metabolism EC:1.1.5.3 | sn-glycerol 3-phosphate(2-) + coenzyme Q10 -> glycerone phosphate(2-) + ubiquinol-10 | mitochondrion | - | HGNC:4456 | -